One subsystem of AGORA2 Enterococcus faecium E1573, a genome-scale metabolic model of Enterococcus faecium E1573, version 2.01: 22 reactions and 16 genes.

1. Carbamoyl-Phosphate Synthase (Glutamine-Hydrolysing), EC 6.3.5.5
   2 ATP + L-glutamine + Water + Bicarbonate => 2 ADP + Carbamoyl phosphate + L-glutamate + 2 proton + hydrogenphosphate  (cytosol)
   Genes: 1138896.3.2029_4.peg or 1138896.3.2030_1.peg

2. aspartate carbamoyltransferase, EC 2.1.3.2
   L-aspartate + Carbamoyl phosphate => N-Carbamoyl-L-aspartate + proton + hydrogenphosphate  (cytosol)
   Genes: 1138896.3.2027_5.peg

3. Dihydroorotase, EC 3.5.2.3
   (S)-dihydroorotate + Water <=> N-Carbamoyl-L-aspartate + proton  (cytosol)
   Genes: 1138896.3.2028_6.peg

4. CTP Synthase (Glutamine), EC 6.3.4.2
   ATP + L-glutamine + Water + UTP => ADP + CTP + L-glutamate + 2 proton + hydrogenphosphate  (cytosol)
   Genes: 1138896.3.2104_19.peg

5. Fumarate dependent DHORD, EC 1.3.98.1
   (S)-dihydroorotate + Fumarate => Orotate + Succinate  (cytosol)
   Genes: 1138896.3.39_9.peg

6. Orotidine-5-phosphate pyrophosphate phosphoribosyltransferase, EC 2.4.2.10
   Orotate + 5-Phospho-alpha-D-ribose 1-diphosphate => Orotidine 5-phosphate + Diphosphate  (cytosol)
   Genes: 1138896.3.2034_13.peg

7. Orotidine-5-Phosphate Decarboxylase, EC 4.1.1.23
   proton + Orotidine 5-phosphate => Carbon dioxide + UMP  (cytosol)
   Genes: 1138896.3.2033_14.peg

8. Uridine Kinase (ATP:Uridine), EC 2.7.1.213, 2.7.1.48
   ATP + Uridine => ADP + proton + UMP  (cytosol)
   Genes: OI5_RS13015

9. cytidine kinase (dCTP:Cytidine), EC 2.7.1.48
   Cytidine + dCTP => CMP + dCDP + proton  (cytosol)
   Genes: OI5_RS13015

10. cytidine kinase (dUTP:Cytidine), EC 2.7.1.48
   Cytidine + dUTP => CMP + dUDP + proton  (cytosol)
   Genes: OI5_RS13015

11. cytidine kinase (dATP:Cytidine), EC 2.7.1.48
   Cytidine + dATP => CMP + dADP + proton  (cytosol)
   Genes: OI5_RS13015

12. cytidine kinase (dGTP:Cytidine), EC 2.7.1.48
   Cytidine + dGTP => CMP + dGDP + proton  (cytosol)
   Genes: OI5_RS13015

13. cytidine kinase (dTTP:Cytidine), EC 2.7.1.48
   Cytidine + dTTP => CMP + dTDP + proton  (cytosol)
   Genes: OI5_RS13015

14. uridine kinase (GTP:Uridine), EC 2.7.1.48
   GTP + Uridine => GDP + proton + UMP  (cytosol)
   Genes: OI5_RS13015

15. uridine kinase (ITP:Uridine), EC 2.7.1.48
   ITP(3-) + Uridine => proton + IDP(3-) + UMP  (cytosol)
   Genes: OI5_RS13015

16. uridine kinase (UTP:Uridine), EC 2.7.1.48
   Uridine + UTP => proton + UDP + UMP  (cytosol)
   Genes: OI5_RS13015

17. uridine kinase (dCTP:Uridine), EC 2.7.1.48
   dCTP + Uridine => dCDP + proton + UMP  (cytosol)
   Genes: OI5_RS13015

18. uridine kinase (dUTP:Uridine), EC 2.7.1.48
   dUTP + Uridine => dUDP + proton + UMP  (cytosol)
   Genes: OI5_RS13015

19. uridine kinase (dATP:Uridine), EC 2.7.1.48
   dATP + Uridine => dADP + proton + UMP  (cytosol)
   Genes: OI5_RS13015

20. uridine kinase (dGTP:Uridine), EC 2.7.1.48
   dGTP + Uridine => dGDP + proton + UMP  (cytosol)
   Genes: OI5_RS13015

21. uridine kinase (dTTP:Uridine), EC 2.7.1.48
   dTTP + Uridine => dTDP + proton + UMP  (cytosol)
   Genes: OI5_RS13015

22. yUMP synthetase, EC 4.2.1.70
   alpha-D-Ribose 5-phosphate + uracil <=> Water + Pseudouridine 5-phosphate  (cytosol)
   Genes: ((OI5_RS12615 or OI5_RS13465) and OI5_RS07725) or unknown genes and OI5_RS16050 and OI5_RS14795 and unknown gene and (OI5_RS11105 or OI5_RS13005))

Subsystem: Pyrimidine synthesis